One subsystem of Path2Models BMID000000140342, a genome-scale metabolic model of Corynebacterium resistens (strain DSM 45100 / JCM 12819 / GTC 2026): 19 reactions and 29 genes.
The model assigns no subsystems; reactions are grouped by the KEGG pathway of their KEGG reaction, so a group may be only a fragment of its pathway. Arrows are two-way because the pipeline did not curate directions.

reaction | equation | compartment | EC | gene rule | PMID
protoheme IX farnesyltransferase | H2O + heme b + Farnesyl diphosphate <=> diphosphate(3-) + ferroheme o | intracellular | 2.5.1.- | CRES_1072 or MetaCyc_GIVW_1098_MONOMER | -
R07412 | ferroheme o <=> heme a | intracellular | - | CRES_1071 | -
L-glutamate:tRNA(Glu) ligase (AMP-forming) | ATP + L-glutamate + tRNA(Glu) <=> diphosphate(3-) + AMP + L-glutamyl-tRNA(Glu) | intracellular | 6.1.1.17, 6.1.1.24 | CRES_1340 or CRES_2083 or MetaCyc_GIVW_1375_MONOMER or MetaCyc_GIVW_2127_MONOMER | -
L-glutamate-semialdehyde: NADP+ oxidoreductase(L-glutamyl-tRNA(Glu)-forming) | H(+) + NADPH + L-glutamyl-tRNA(Glu) <=> (S)-4-amino-5-oxopentanoic acid zwitterion + NADP(+) + tRNA(Glu) | intracellular | 1.2.1.70 | CRES_1951 or MetaCyc_GIVW_1992_MONOMER | -
(S)-4-Amino-5-oxopentanoate 4,5-aminomutase | 5-aminolevulinate <=> (S)-4-amino-5-oxopentanoic acid zwitterion | intracellular | 5.4.3.8 | CRES_1944 or MetaCyc_GIVW_1985_MONOMER | -
protoheme ferro-lyase (protoporphyrin-forming) | 2 H(+) + heme b <=> Fe(2+) + Protoporphyrin | intracellular | 4.99.1.1 | CRES_2045 or MetaCyc_GIVW_2088_MONOMER | -
Fe(II):oxygen oxidoreductase | 4 H(+) + 4 Fe(2+) + dioxygen <=> 4 Fe(3+) + 2 H2O | intracellular | 1.16.3.1 | CRES_0416 or MetaCyc_GIVW_430_MONOMER | -
Hemoglobin:oxygen oxidoreductase (alpha-methylene-oxydizing, hydroxylating) | Fe(3+) + 3 H2O + carbon monoxide(1+) + biliverdin(2-) + FAD + globin <=> FADH2 + 3 dioxygen + hemoglobin | intracellular | 1.14.99.3 | CRES_0229 | -
protoporphyrinogen-IX:oxygen oxidoreductase | 3 hydrogen peroxide + Protoporphyrin <=> protoporphyrinogen(2-) + 3 dioxygen | intracellular | 1.3.3.4 | CRES_1165 or MetaCyc_GIVW_1197_MONOMER | -
Coproporphyrinogen:oxygen oxidoreductase(decarboxylating) | 2 H(+) + dioxygen + coproporphyrinogen III(4-) <=> 2 CO(2) + 2 H2O + protoporphyrinogen(2-) | intracellular | 1.3.3.3 | CRES_0676 | -
coproporphyrinogen-III:S-adenosyl-L-methionine oxidoreductase(decarboxylating) | 2 CO(2) + 2 5'-deoxyadenosine + protoporphyrinogen(2-) + 2 L-methionine zwitterion <=> 2 S-adenosyl-L-methionine + coproporphyrinogen III(4-) | intracellular | 1.3.99.22 | CRES_0676 or MetaCyc_GIVW_694_MONOMER | -
S-adenosyl-L-methionine:uroporphyrin-III C-methyltransferase | H(+) + 2 S-adenosyl-L-homocysteine + dihydrosirohydrochlorin <=> 2 S-adenosyl-L-methionine + uroporphyrinogen III(8-) | intracellular | 2.1.1.107 | CRES_1241 or CRES_1949 | -
Uroporphyrinogen-III carboxy-lyase | 4 H(+) + uroporphyrinogen III(8-) <=> 4 CO(2) + coproporphyrinogen III(4-) | intracellular | 4.1.1.37 | CRES_1166 or MetaCyc_GIVW_1198_MONOMER | -
Uroporphyrinogen I carboxy-lyase | 4 H(+) + uroporphyrinogen I <=> 4 CO(2) + coproporphyrinogen I | intracellular | 4.1.1.37 | CRES_1166 or MetaCyc_GIVW_1198_MONOMER | -
Hydroxymethylbilane hydro-lyase(cyclizing) | H2O + uroporphyrinogen III(8-) <=> preuroporphyrinogen(8-) | intracellular | 4.2.1.75 | CRES_1949 | -
porphobilinogen:(4-[2-carboxyethyl]-3-[carboxymethyl]pyrrol-2-yl)methyltransferase (hydrolysing) | H2O + 4 porphobilinogen(1-) <=> 4 NH4(+) + preuroporphyrinogen(8-) | intracellular | 2.5.1.61, 4.2.1.24, 4.3.1.8 | CRES_1950 | -
protoporphyrinogen IX:menaquinone oxidoreductase | Protoporphyrin + 3 Menaquinol <=> protoporphyrinogen(2-) + 3 Menaquinone | intracellular | 1.3.5.3 | CRES_1165 | -
5-aminolevulinate hydro-lyase (adding 5-aminolevulinate and cyclizing; porphobilinogen-forming) | H(+) + 2 H2O + porphobilinogen(1-) <=> 2 5-aminolevulinate | intracellular | 4.2.1.24 | CRES_1948 or MetaCyc_GIVW_1989_MONOMER | -
Nicotinate-nucleotide:dimethylbenzimidazole phospho-D-ribosyltransferase | H(+) + alpha-ribazole 5'-phosphate(2-) + nicotinate <=> 5,6-dimethylbenzimidazole + nicotinate beta-D-ribonucleotide | intracellular | 2.4.2.21 | CRES_0750 or MetaCyc_GIVW_770_MONOMER | -

Subsystem: Porphyrin and chlorophyll metabolism